KBase model GCF_000025725.1: Galactose metabolism
Organism: Denitrovibrio acetiphilus DSM 12809
3 reactions and 3 genes.
The model file names no subsystems; reactions are grouped by the subsystem or pathway that their identifiers have in BiGG, VMH, KEGG or MetaCyc, so a group may be only a fragment of its pathway.

1. ATP:D-tagatose-6-phosphate 1-phosphotransferase, EC 2.7.1.11, 2.7.1.144, 2.7.1.56
   ATP + D-Tagatose 6-phosphate <=> ADP + H+ + D-Tagatose 1,6-biphosphate  (cytosol)
   Genes: DACET_RS05795

2. UDPglucose 4-epimerase, EC 5.1.3.2
   UDP-glucose <=> UDP-galactose  (cytosol)
   Genes: DACET_RS13590

3. UTP:alpha-D-galactose-1-phosphate uridylyltransferase, EC 2.7.7.10
   UTP + D-Galactose 1-phosphate <=> PPi + UDP-galactose  (cytosol)
   Genes: DACET_RS02195

Genes: DACET_RS05795, DACET_RS13590, DACET_RS02195